A KEGG organism pathway
Organism: Helicobacter pylori Aklavik117 (Prokaryotes > Bacteria > Campylobacterota > Helicobacter)
Derived from the reference map by orthology, which does not show that the pathway is active here.

## Reaction sequence 1
Step 1: D-Fructose 6-phosphate + D-Glyceraldehyde 3-phosphate <=> D-Erythrose 4-phosphate + D-Xylulose 5-phosphate (R01067, EC 2.2.1.1). Catalysed by transketolase: HPAKL117_01755.
Step 2: D-Erythrose 4-phosphate + D-Fructose 6-phosphate <=> Sedoheptulose 7-phosphate + D-Glyceraldehyde 3-phosphate. Sedoheptulose 7-phosphate + D-Glyceraldehyde 3-phosphate <=> D-Erythrose 4-phosphate + D-Fructose 6-phosphate (R08575, EC 2.2.1.2). Catalysed by transaldolase: HPAKL117_07185.
Step 3: Sedoheptulose 7-phosphate + D-Glyceraldehyde 3-phosphate <=> D-Ribose 5-phosphate + D-Xylulose 5-phosphate (R01641, EC 2.2.1.1). Catalysed by transketolase: HPAKL117_01755.
Step 4: D-Xylulose 5-phosphate <=> D-Ribulose 5-phosphate. D-Ribulose 5-phosphate <=> D-Xylulose 5-phosphate (R01529, EC 5.1.3.1). Catalysed by ribulose-phosphate 3-epimerase: HPAKL117_07480.
Step 5: D-Ribulose 5-phosphate <=> D-Ribose 5-phosphate. D-Ribose 5-phosphate <=> D-Ribulose 5-phosphate (R01056, EC 5.3.1.6). Catalysed by ribose 5-phosphate isomerase B: HPAKL117_02710.

## Reaction sequence 2
Step 1: beta-D-Glucose 6-phosphate => D-Glucono-1,5-lactone 6-phosphate. beta-D-Glucose 6-phosphate + NADP+ <=> D-Glucono-1,5-lactone 6-phosphate + NADPH + H+ (R02736, EC 1.1.1.363, 1.1.1.49). Catalysed by glucose-6-phosphate 1-dehydrogenase: HPAKL117_05155.
Step 2: D-Glucono-1,5-lactone 6-phosphate => 6-Phospho-D-gluconate. D-Glucono-1,5-lactone 6-phosphate + H2O <=> 6-Phospho-D-gluconate (R02035, EC 3.1.1.31). Catalysed by 6-phosphogluconolactonase: HPAKL117_05160.
Step 3: 6-Phospho-D-gluconate => 2-Dehydro-3-deoxy-6-phospho-D-gluconate. 6-Phospho-D-gluconate <=> 2-Dehydro-3-deoxy-6-phospho-D-gluconate + H2O (R02036, EC 4.2.1.12). Catalysed by phosphogluconate dehydratase: HPAKL117_05150.
Step 4: 2-Dehydro-3-deoxy-6-phospho-D-gluconate <=> D-Glyceraldehyde 3-phosphate + Pyruvate (R05605, EC 4.1.2.14). Catalysed by 2-dehydro-3-deoxyphosphogluconate aldolase / (4S)-4-hydroxy-2-oxoglutarate aldolase: HPAKL117_05145.

## Reaction sequence 3
Step 1: Oxaloacetate + Acetyl-CoA <=> Citrate. Citrate + CoA <=> Acetyl-CoA + H2O + Oxaloacetate (R00351, EC 2.3.3.1). Catalysed by citrate synthase: gltA (HPAKL117_00110).
Step 2: Citrate => Isocitrate. Citrate <=> cis-Aconitate + H2O (R01325, EC 4.2.1.3). Catalysed by aconitate hydratase 2 / 2-methylisocitrate dehydratase: HPAKL117_03715. Then: Isocitrate <=> cis-Aconitate + H2O (R01900, EC 4.2.1.3). Catalysed by aconitate hydratase 2 / 2-methylisocitrate dehydratase: HPAKL117_03715. Alternatively: Citrate <=> Isocitrate (R01324, EC 4.2.1.3). Catalysed by aconitate hydratase 2 / 2-methylisocitrate dehydratase: HPAKL117_03715.
Step 3: Isocitrate => 2-Oxoglutarate. Isocitrate + NADP+ <=> Oxalosuccinate + NADPH + H+ (R01899, EC 1.1.1.42). Catalysed by isocitrate dehydrogenase: HPAKL117_00115. Then: Oxalosuccinate <=> 2-Oxoglutarate + CO2 (R00268, EC 1.1.1.42). Catalysed by isocitrate dehydrogenase: HPAKL117_00115. Alternatively: Isocitrate + NADP+ <=> 2-Oxoglutarate + CO2 + NADPH + H+ (R00267, EC 1.1.1.42). Catalysed by isocitrate dehydrogenase: HPAKL117_00115.

## Reaction sequence 4
Step 1: L-Serine => O-Acetyl-L-serine. L-Serine + Acetyl-CoA <=> O-Acetyl-L-serine + CoA (R00586, EC 2.3.1.30). Catalysed by serine O-acetyltransferase: HPAKL117_05735.
Step 2: O-Acetyl-L-serine + Hydrogen sulfide => L-Cysteine. O-Acetyl-L-serine + Hydrogen sulfide <=> L-Cysteine + Acetate (R00897, EC 2.5.1.47). Catalysed by cysteine synthase: HPAKL117_00520.

## Reaction sequence 5
Step 1: Acetyl-CoA <=> Acetyl phosphate. Acetyl-CoA + Orthophosphate <=> CoA + Acetyl phosphate (R00230, EC 2.3.1.8). Catalysed by phosphate acetyltransferase: HPAKL117_04330.
Step 2: Acetyl phosphate <=> Acetate. ATP + Acetate <=> ADP + Acetyl phosphate (R00315, EC 2.7.2.1). Catalysed by acetate kinase: HPAKL117_04325.

## Reaction sequence 6 (genes listed for only part of it)
Step 1: CO2 + D-Ribulose 1,5-bisphosphate => 3-Phospho-D-glycerate. Reaction R00024. No gene is listed for this step.
Step 2: 3-Phospho-D-glycerate <=> 3-Phospho-D-glyceroyl phosphate. ATP + 3-Phospho-D-glycerate <=> ADP + 3-Phospho-D-glyceroyl phosphate (R01512, EC 2.7.2.3). Catalysed by phosphoglycerate kinase: pgk (HPAKL117_06400).
Step 3: 3-Phospho-D-glyceroyl phosphate <=> D-Glyceraldehyde 3-phosphate. D-Glyceraldehyde 3-phosphate + Orthophosphate + NAD+ <=> 3-Phospho-D-glyceroyl phosphate + NADH + H+ (R01061, EC 1.2.1.12). Catalysed by glyceraldehyde 3-phosphate dehydrogenase (phosphorylating): HPAKL117_04400, HPAKL117_06405.
Step 4: D-Glyceraldehyde 3-phosphate <=> Glycerone phosphate (R01015, EC 5.3.1.1). Catalysed by triosephosphate isomerase (TIM): tpiA (HPAKL117_00965).
Step 5: D-Glyceraldehyde 3-phosphate + Glycerone phosphate <=> D-Fructose 1,6-bisphosphate. D-Fructose 1,6-bisphosphate <=> Glycerone phosphate + D-Glyceraldehyde 3-phosphate (R01068, EC 4.1.2.13). Catalysed by fructose-bisphosphate aldolase, class II: HPAKL117_00880.
Step 6: D-Fructose 1,6-bisphosphate => D-Fructose 6-phosphate. D-Fructose 1,6-bisphosphate + H2O <=> D-Fructose 6-phosphate + Orthophosphate (R00762, EC 3.1.3.11). Catalysed by fructose-1,6-bisphosphatase I: HPAKL117_07475.
Step 7: D-Fructose 6-phosphate + D-Glyceraldehyde 3-phosphate <=> D-Erythrose 4-phosphate + D-Xylulose 5-phosphate. Reaction R01067 (HPAKL117_01755), as in step 1 of reaction sequence 1.
Step 8: D-Erythrose 4-phosphate + Glycerone phosphate => Sedoheptulose 1,7-bisphosphate. Sedoheptulose 1,7-bisphosphate <=> Glycerone phosphate + D-Erythrose 4-phosphate (R01829, EC 4.1.2.13). Catalysed by fructose-bisphosphate aldolase, class II: HPAKL117_00880.
Step 9: From the product of step 7: D-Erythrose 4-phosphate + D-Fructose 6-phosphate <=> Sedoheptulose 7-phosphate + D-Glyceraldehyde 3-phosphate. Reaction R08575 (HPAKL117_07185), as in step 2 of reaction sequence 1.
Step 10: From the product of step 8: Sedoheptulose 1,7-bisphosphate => Sedoheptulose 7-phosphate. Reaction R01845. No gene is listed for this step.
Step 11: Sedoheptulose 7-phosphate + D-Glyceraldehyde 3-phosphate <=> D-Ribose 5-phosphate + D-Xylulose 5-phosphate. Reaction R01641 (HPAKL117_01755), as in step 3 of reaction sequence 1.
Step 12: D-Ribose 5-phosphate <=> D-Ribulose 5-phosphate. Reaction R01056 (HPAKL117_02710), as in step 5 of reaction sequence 1.
Step 13: From the product of step 11: D-Xylulose 5-phosphate <=> D-Ribulose 5-phosphate. Reaction R01529 (HPAKL117_07480), as in step 4 of reaction sequence 1.
Step 14: D-Ribulose 5-phosphate => D-Ribulose 1,5-bisphosphate. Reaction R01523. No gene is listed for this step.

## Reaction sequence 7 (genes listed for only part of it)
Step 1: beta-D-Glucose 6-phosphate => D-Glucono-1,5-lactone 6-phosphate. Reaction R02736 (HPAKL117_05155), as in step 1 of reaction sequence 2. Alternatively: beta-D-Glucose 6-phosphate + NAD+ <=> D-Glucono-1,5-lactone 6-phosphate + NADH + H+ (R10907, EC 1.1.1.363). Catalysed by glucose-6-phosphate 1-dehydrogenase: HPAKL117_05155.
Step 2: D-Glucono-1,5-lactone 6-phosphate => 6-Phospho-D-gluconate. Reaction R02035 (HPAKL117_05160), as in step 2 of reaction sequence 2.
Step 3: 6-Phospho-D-gluconate => D-Ribulose 5-phosphate. Reaction R01528 or R10221. No gene is listed for this step.
Step 4: D-Ribulose 5-phosphate <=> D-Xylulose 5-phosphate. Reaction R01529 (HPAKL117_07480), as in step 4 of reaction sequence 1.
Step 5: From the product of step 3: D-Ribulose 5-phosphate <=> D-Ribose 5-phosphate. Reaction R01056 (HPAKL117_02710), as in step 5 of reaction sequence 1.
Step 6: D-Ribose 5-phosphate + D-Xylulose 5-phosphate <=> Sedoheptulose 7-phosphate + D-Glyceraldehyde 3-phosphate. Reaction R01641 (HPAKL117_01755), as in step 3 of reaction sequence 1.
Step 7: Sedoheptulose 7-phosphate + D-Glyceraldehyde 3-phosphate <=> D-Erythrose 4-phosphate + D-Fructose 6-phosphate. Reaction R08575 (HPAKL117_07185), as in step 2 of reaction sequence 1.
Step 8: D-Erythrose 4-phosphate + D-Xylulose 5-phosphate <=> D-Fructose 6-phosphate + D-Glyceraldehyde 3-phosphate. Reaction R01067 (HPAKL117_01755), as in step 1 of reaction sequence 1.
Step 9: D-Fructose 6-phosphate <=> alpha-D-Glucose 6-phosphate. alpha-D-Glucose 6-phosphate <=> D-Fructose 6-phosphate (R13199, EC 5.3.1.9). Catalysed by glucose-6-phosphate isomerase: pgi (HPAKL117_05510).
Step 10: alpha-D-Glucose 6-phosphate <=> beta-D-Glucose 6-phosphate (R02739, EC 5.3.1.9). Catalysed by glucose-6-phosphate isomerase: pgi.

## Reaction sequence 8 (genes listed for only part of it)
Step 1: alpha-D-Glucose => alpha-D-Glucose 6-phosphate. ATP + alpha-D-Glucose <=> ADP + alpha-D-Glucose 6-phosphate (R01786, EC 2.7.1.2). Catalysed by glucokinase: glk (HPAKL117_05165).
Step 2: alpha-D-Glucose 6-phosphate <=> D-Fructose 6-phosphate. Reaction R13199 (pgi), as in step 9 of reaction sequence 7.
Step 3: D-Fructose 6-phosphate => D-Fructose 1,6-bisphosphate. Reaction R00756 or R05805. No gene is listed for this step.
Step 4: D-Fructose 1,6-bisphosphate <=> Glycerone phosphate + D-Glyceraldehyde 3-phosphate. Reaction R01068 (HPAKL117_00880), as in step 5 of reaction sequence 6.
Step 5: Glycerone phosphate <=> D-Glyceraldehyde 3-phosphate. Reaction R01015 (tpiA), as in step 4 of reaction sequence 6.
Step 6: D-Glyceraldehyde 3-phosphate <=> 3-Phospho-D-glyceroyl phosphate. Reaction R01061 (HPAKL117_04400, HPAKL117_06405), as in step 3 of reaction sequence 6.
Step 7: 3-Phospho-D-glyceroyl phosphate <=> 3-Phospho-D-glycerate. Reaction R01512 (pgk), as in step 2 of reaction sequence 6.
Step 8: 3-Phospho-D-glycerate <=> 2-Phospho-D-glycerate. 2-Phospho-D-glycerate <=> 3-Phospho-D-glycerate (R01518, EC 5.4.2.12). Catalysed by 2,3-bisphosphoglycerate-independent phosphoglycerate mutase: HPAKL117_04660.
Step 9: 2-Phospho-D-glycerate <=> Phosphoenolpyruvate. 2-Phospho-D-glycerate <=> Phosphoenolpyruvate + H2O (R00658, EC 4.2.1.11). Catalysed by enolase 1/2/3: eno (HPAKL117_00770).
Step 10: Phosphoenolpyruvate => Pyruvate. Reaction R00200. No gene is listed for this step.

## Reaction sequence 9 (genes listed for only part of it)
Step 1: Acetyl-CoA + Oxaloacetate <=> Citrate. Reaction R00351 (gltA), as in step 1 of reaction sequence 3.
Step 2: Citrate => Isocitrate. Reaction R01325 (HPAKL117_03715), as in step 2 of reaction sequence 3. Then: Reaction R01900 (HPAKL117_03715), as in step 2 of reaction sequence 3. Alternatively: Reaction R01324 (HPAKL117_03715), as in step 2 of reaction sequence 3.
Step 3: Isocitrate => 2-Oxoglutarate. Reaction R01899 (HPAKL117_00115), as in step 3 of reaction sequence 3. Then: Reaction R00268 (HPAKL117_00115), as in step 3 of reaction sequence 3. Alternatively: Reaction R00267 (HPAKL117_00115), as in step 3 of reaction sequence 3.
Step 4: 2-Oxoglutarate + Enzyme N6-(lipoyl)lysine => [Dihydrolipoyllysine-residue succinyltransferase] S-succinyldihydrolipoyllysine. Reaction R00621 then R03316 or R01700. No gene is listed for this step.
Step 5: [Dihydrolipoyllysine-residue succinyltransferase] S-succinyldihydrolipoyllysine => Succinyl-CoA + Enzyme N6-(dihydrolipoyl)lysine. Reaction R02570. No gene is listed for this step.
Step 6: Enzyme N6-(dihydrolipoyl)lysine => Enzyme N6-(lipoyl)lysine. Reaction R07618. No gene is listed for this step.
- Alternative to steps 4-5: 2-Oxoglutarate <=> Succinyl-CoA. 2 Reduced ferredoxin + Succinyl-CoA + CO2 + 2 H+ <=> 2 Oxidized ferredoxin + 2-Oxoglutarate + CoA (R01197, EC 1.2.7.11, 1.2.7.3). Catalysed by 2-oxoglutarate/2-oxoacid ferredoxin oxidoreductase subunit alpha: oorA (HPAKL117_02790); 2-oxoglutarate/2-oxoacid ferredoxin oxidoreductase subunit beta: oorB (HPAKL117_02795); 2-oxoglutarate ferredoxin oxidoreductase subunit delta: oorD (HPAKL117_02785); 2-oxoglutarate ferredoxin oxidoreductase subunit gamma: oorC (HPAKL117_02800).
Step 7: Succinyl-CoA <=> Succinate. Reaction R00405 or R00432 or R00727 or R10343. No gene is listed for this step.
Step 8: Succinate <=> Fumarate. Reaction R02164. No gene is listed for this step.
Step 9: Fumarate <=> (S)-Malate. (S)-Malate <=> Fumarate + H2O (R01082, EC 4.2.1.2). Catalysed by fumarate hydratase, class II: fumC (HPAKL117_06300).
Step 10: (S)-Malate => Oxaloacetate. (S)-Malate + Quinone <=> Oxaloacetate + Hydroquinone (R00361, EC 1.1.5.4). Catalysed by malate dehydrogenase (quinone): HPAKL117_00415.

## Reaction sequence 10 (genes listed for only part of it)
Step 1: 3-Phospho-D-glycerate => 3-Phosphonooxypyruvate. 3-Phospho-D-glycerate + NAD+ <=> 3-Phosphonooxypyruvate + NADH + H+ (R01513, EC 1.1.1.95). Catalysed by D-3-phosphoglycerate dehydrogenase / 2-oxoglutarate reductase: HPAKL117_04935.
Step 2: 3-Phosphonooxypyruvate => O-Phospho-L-serine. Reaction R04173. No gene is listed for this step.
Step 3: O-Phospho-L-serine => L-Serine. O-Phospho-L-serine + H2O <=> L-Serine + Orthophosphate (R00582, EC 3.1.3.3). Catalysed by phosphoserine phosphatase: HPAKL117_03090.

## Further reactions
- Acetyl-CoA => Malonyl-CoA. ATP + Acetyl-CoA + HCO3- <=> ADP + Orthophosphate + Malonyl-CoA (R00742, EC 6.4.1.2). Catalysed by acetyl-CoA carboxylase, biotin carboxylase subunit: HPAKL117_05070; acetyl-CoA carboxylase carboxyl transferase subunit alpha: HPAKL117_02630; acetyl-CoA carboxylase carboxyl transferase subunit beta: HPAKL117_04550; acetyl-CoA carboxylase biotin carboxyl carrier protein: HPAKL117_05065.
- Acetoacetyl-CoA <=> Acetyl-CoA. 2 Acetyl-CoA <=> CoA + Acetoacetyl-CoA (R00238, EC 2.3.1.9). Catalysed by acetyl-CoA C-acetyltransferase: HPAKL117_03260.
- Acetyl-CoA <=> Pyruvate. 2 Reduced ferredoxin + Acetyl-CoA + CO2 + 2 H+ <=> 2 Oxidized ferredoxin + Pyruvate + CoA (R01196, EC 1.2.7.1, 1.2.7.11). Catalysed by pyruvate ferredoxin oxidoreductase alpha subunit: porA (HPAKL117_05200); pyruvate ferredoxin oxidoreductase beta subunit: HPAKL117_05205; pyruvate ferredoxin oxidoreductase delta subunit: porD (HPAKL117_05195); pyruvate ferredoxin oxidoreductase gamma subunit: HPAKL117_05190; 2-oxoglutarate/2-oxoacid ferredoxin oxidoreductase subunit alpha: oorA; 2-oxoglutarate/2-oxoacid ferredoxin oxidoreductase subunit beta: oorB.
- Pyruvate => Phosphoenolpyruvate. ATP + Pyruvate + H2O <=> AMP + Phosphoenolpyruvate + Orthophosphate (R00199, EC 2.7.9.2). Catalysed by pyruvate, water dikinase: HPAKL117_00585.
- Acetyl-CoA <=> Pyruvate. Pyruvate + CoA + Oxidized flavodoxin <=> Acetyl-CoA + CO2 + Reduced flavodoxin (R10866, EC 1.2.8.1). Catalysed by pyruvate synthase (flavodoxin) subunit D: porD.
- Hydrogen peroxide => Oxygen. 2 Hydrogen peroxide <=> Oxygen + 2 H2O (R00009, EC 1.11.1.6). Catalysed by catalase: HPAKL117_02425, HPAKL117_04190.
- Glycine => L-Serine. 5,10-Methylenetetrahydrofolate + Glycine + H2O <=> Tetrahydrofolate + L-Serine (R00945, EC 2.1.2.1). Catalysed by glycine hydroxymethyltransferase: HPAKL117_00915.
- 10-Formyltetrahydrofolate => 5,10-Methenyltetrahydrofolate. 5,10-Methenyltetrahydrofolate + H2O <=> 10-Formyltetrahydrofolate + H+ (R01655, EC 3.5.4.9). Catalysed by methylenetetrahydrofolate dehydrogenase (NADP+) / methenyltetrahydrofolate cyclohydrolase: HPAKL117_02725.
- 5,10-Methenyltetrahydrofolate => 5,10-Methylenetetrahydrofolate. 5,10-Methylenetetrahydrofolate + NADP+ <=> 5,10-Methenyltetrahydrofolate + NADPH (R01220, EC 1.5.1.5). Catalysed by methylenetetrahydrofolate dehydrogenase (NADP+) / methenyltetrahydrofolate cyclohydrolase: HPAKL117_02725.
- D-Ribose 5-phosphate <=> 5-Phospho-alpha-D-ribose 1-diphosphate. ATP + D-Ribose 5-phosphate <=> AMP + 5-Phospho-alpha-D-ribose 1-diphosphate (R01049, EC 2.7.6.1). Catalysed by ribose-phosphate pyrophosphokinase: HPAKL117_03520.
- (Z)-But-2-ene-1,2,3-tricarboxylate <=> (2S,3R)-3-Hydroxybutane-1,2,3-tricarboxylate. (2S,3R)-3-Hydroxybutane-1,2,3-tricarboxylate <=> (Z)-But-2-ene-1,2,3-tricarboxylate + H2O (R04425, EC 4.2.1.99). Catalysed by aconitate hydratase 2 / 2-methylisocitrate dehydratase: HPAKL117_03715.
- alpha-D-Glucose 6-phosphate <=> beta-D-Fructose 6-phosphate (R02740, EC 5.3.1.9). Catalysed by glucose-6-phosphate isomerase: pgi.
- L-Serine => Ammonia + Pyruvate. L-Serine <=> Pyruvate + Ammonia (R00220, EC 4.3.1.17). Catalysed by L-serine dehydratase: HPAKL117_00640.
- Formamide => Formate + Ammonia. Formamide + H2O <=> Formate + Ammonia (R00524, EC 3.5.1.49). Catalysed by formamidase: amiF (HPAKL117_05870).

The pathway described above: Carbon metabolism - Helicobacter pylori Aklavik117
KEGG pathway hpya01200
Class: Pathway map

Carbon metabolism is the most basic aspect of life. This map presents an overall view of central carbon metabolism, where the number of carbons is shown for each compound denoted by a circle, excluding a cofactor (CoA, CoM, THF, or THMPT) that is replaced by an asterisk. The map contains carbon utilization pathways of glycolysis (map00010), pentose phosphate pathway (map00030), and citrate cycle (map00020), and six known carbon fixation pathways (map00710 and map00720) as well as some pathways of methane metabolism (map00680). The six carbon fixation pathways are: (1) reductive pentose phosphate cycle (Calvin cycle) in plants and cyanobacteria that perform oxygenic photosynthesis, (2) reductive citrate cycle in photosynthetic green sulfur bacteria and some chemolithoautotrophs, (3) 3-hydroxypropionate bi-cycle in photosynthetic green nonsulfur bacteria, two variants of 4-hydroxybutyrate pathways in Crenarchaeota called (4) hydroxypropionate-hydroxybutyrate cycle and (5) dicarboxylate-hydroxybutyrate cycle, and (6) reductive acetyl-CoA pathway in methanogenic bacteria.

## Modules complete in this genome
- Cysteine biosynthesis, serine => cysteine (M00021)
- Citrate cycle, first carbon oxidation, oxaloacetate => 2-oxoglutarate (M00010)
- PRPP biosynthesis, ribose-5P => PRPP (M00005)
- Pentose phosphate pathway, non-oxidative phase, fructose-6P => ribose-5P (M00007)
- Entner-Doudoroff pathway, glucose-6P => glyceraldehyde-3P + pyruvate (M00008)
- Phosphate acetyltransferase-acetate kinase pathway, acetyl-CoA => acetate (M00579)
- Pyruvate oxidation, pyruvate => acetyl-CoA (M00307)
